Thiamine metabolism in an organism or community that the file does not name
Subsystem of SRR9220169.asm1 (Gibbons-Lab/2021_microbiome_course_data), a genome-scale metabolic model of an organism or community that the file does not name. It holds 3 reactions and 2 genes.
The model file names no subsystems; reactions are grouped by the subsystem or pathway that their identifiers have in BiGG, VMH, KEGG or MetaCyc, so a group may be only a fragment of its pathway.

- H2O + Thiamin monophosphate => Phosphate + Thiamin in the cytosol. Thiamin phosphatase (EC 3.1.3.2), no gene assigned. MetaNetX MNXR138861.
- ATP + Thiamin => AMP + H+ + Thiamine diphosphate in the cytosol. Thiamine diphosphokinase (EC 2.7.6.2), encoded by k141_25_115. MetaNetX MNXR138867.
- H2O + Thiamin => 4-Amino-5-hydroxymethyl-2-methylpyrimidine + 4-Methyl-5-(2-hydroxyethyl)-thiazole + H+ in the cytosol. Thiaminase (EC 3.5.99.2), encoded by k141_52_5. MetaNetX MNXR138876.

Genes: k141_25_115, k141_52_5